Metabolic pathways - Streptomyces collinus (part 8 of 9)
KEGG pathway sci01100
Organism: Streptomyces collinus (Prokaryotes > Bacteria > Actinomycetota > Streptomyces)
Projected from a reference pathway through KEGG orthologs, so not all of it need apply to this organism.
Only part of this genome's gene assignments is listed here.

## Further reactions
- Indole-3-acetaldehyde <=> Indole-3-acetate. Indole-3-acetaldehyde + NAD+ + H2O <=> Indole-3-acetate + NADH + H+ (R02678, EC 1.2.1.3). Catalysed by aldehyde dehydrogenase (NAD+): B446_08860, B446_12175, B446_20630, B446_23045.
- (Indol-3-yl)acetamide <=> Indole-3-acetate. (Indol-3-yl)acetamide + H2O <=> Indole-3-acetate + Ammonia (R03096, EC 3.5.1.4). Catalysed by amidase: B446_31790, B446_32045.
- L-Formylkynurenine <=> Formylanthranilate. L-Formylkynurenine + H2O <=> Formylanthranilate + L-Alanine (R03936, EC 3.7.1.3). Catalysed by kynureninase: B446_20060.
- Anthranilate <=> L-Kynurenine. L-Kynurenine + H2O <=> Anthranilate + L-Alanine (R00987, EC 3.7.1.3). Catalysed by kynureninase: B446_20060.
- 3-Hydroxyanthranilate <=> Cinnavalininate. 2 3-Hydroxyanthranilate + 4 Oxygen <=> Cinnavalininate + 2 Superoxide + 2 Hydrogen peroxide + 2 H+ (R02670, EC 1.11.1.6). Catalysed by catalase: B446_24525, B446_29140.
- Nicotinate D-ribonucleotide <=> Nicotinate. Nicotinate D-ribonucleotide + Diphosphate + ADP + Orthophosphate <=> Nicotinate + 5-Phospho-alpha-D-ribose 1-diphosphate + ATP + H2O + H+ (R01724, EC 6.3.4.21). Catalysed by nicotinate phosphoribosyltransferase: B446_15245.
- Nicotinate <=> Nicotinamide. Nicotinamide + H2O <=> Nicotinate + Ammonia (R01268, EC 3.5.1.19). Catalysed by nicotinamidase/pyrazinamidase: B446_15250.
- Nicotinate D-ribonucleotide <=> Deamino-NAD+. Deamino-NAD+ + H2O <=> AMP + Nicotinate D-ribonucleotide (R03004, EC 3.6.1.22). Catalysed by NAD+ diphosphatase: B446_24425.
- Nicotinate D-ribonucleotide <=> Nicotinate D-ribonucleoside. Nicotinate D-ribonucleotide + H2O <=> Nicotinate D-ribonucleoside + Orthophosphate (R03346, EC 3.1.3.5). Catalysed by 5'-nucleotidase: B446_18040; 5'-nucleotidase: B446_14945.
- Nicotinate D-ribonucleoside <=> Nicotinate. Nicotinate D-ribonucleoside + Orthophosphate <=> Nicotinate + alpha-D-Ribose 1-phosphate + H+ (R02295, EC 2.4.2.1). Catalysed by purine-nucleoside phosphorylase: B446_23065.
- NAD+ <=> NADP+. ATP + NAD+ <=> ADP + NADP+ (R00104, EC 2.7.1.23). Catalysed by NAD+ kinase: B446_03340, ppnK (B446_09225).
- NAD+ <=> Nicotinamide. NAD+ + Histone N6-acetyl-L-lysine + H2O <=> Nicotinamide + Histone-L-lysine + O-Acetyl-ADP-ribose + H+ (R10633, EC 2.3.1.286). Catalysed by NAD-dependent protein deacetylase/lipoamidase: B446_29645.
- NAD+ <=> Nicotinamide. NAD+ + Protein N6-acetyl-L-lysine + H2O <=> Nicotinamide + Protein lysine + O-Acetyl-ADP-ribose + H+ (R10634, EC 2.3.1.286). Catalysed by NAD-dependent protein deacetylase/lipoamidase: B446_29645.
- dGDP <=> dGTP. dGTP + Pyruvate <=> dGDP + Phosphoenolpyruvate (R01858, EC 2.7.1.40). Catalysed by pyruvate kinase: B446_10500, B446_25410.
- dGDP <=> dGMP. ATP + dGMP <=> ADP + dGDP (R02090, EC 2.7.4.8). Catalysed by guanylate kinase: gmk, B446_35558.
- dCDP <=> dCMP. ATP + dCMP <=> ADP + dCDP (R01665, EC 2.7.4.25). Catalysed by CMP/dCMP kinase: cmk.
- Links Enzyme N6-(lipoyl)lysine + 4-Methyl-2-oxopentanoate and [Dihydrolipoyllysine-residue (2-methylpropanoyl)transferase] S-(3-methylbutanoyl)dihydrolipoyllysine. 4-Methyl-2-oxopentanoate + Enzyme N6-(lipoyl)lysine <=> [Dihydrolipoyllysine-residue (2-methylpropanoyl)transferase] S-(3-methylbutanoyl)dihydrolipoyllysine + CO2 (R01702, EC 1.2.4.4). Catalysed by 2-oxoisovalerate dehydrogenase E1 component subunit alpha: B446_19405, B446_19465; 2-oxoisovalerate dehydrogenase E1 component subunit beta: B446_19410, B446_19470.
- GDP-mannose <=> GDP-L-gulose (R07672, EC 5.1.3.18). Catalysed by GDP-D-mannose 3', 5'-epimerase: B446_06205.
- GDP-L-gulose <=> GDP-L-galactose (R07673, EC 5.1.3.-). Catalysed by GDP-D-mannose 3', 5'-epimerase: B446_06205.
- L-Alanine <=> Pyruvate. L-Alanine + NAD+ + H2O <=> Pyruvate + Ammonia + NADH + H+ (R00396, EC 1.4.1.1). Catalysed by alanine dehydrogenase: B446_09175.
- L-Alanine <=> D-Alanine (R00401, EC 5.1.1.1). Catalysed by alanine racemase: alr (B446_22250).
- Formate <=> CO2. Formate + NAD+ <=> H+ + CO2 + NADH (R00519, EC 1.17.1.9). Catalysed by formate dehydrogenase major subunit: B446_03810, B446_03815; formate dehydrogenase iron-sulfur subunit: B446_03790; formate dehydrogenase subunit gamma: B446_08690.
- L-Citrulline <=> L-Arginine. L-Arginine + H2O <=> L-Citrulline + Ammonia (R00552, EC 3.5.3.6). Catalysed by arginine deiminase: B446_27755.
- 4-Guanidinobutanamide <=> 4-Guanidinobutanoate. 4-Guanidinobutanamide + H2O <=> 4-Guanidinobutanoate + Ammonia (R03180, EC 3.5.1.4). Catalysed by amidase: B446_31790, B446_32045.
- D-Arginine <=> 5-Guanidino-2-oxopentanoate. D-Arginine + H2O + Oxygen <=> 5-Guanidino-2-oxopentanoate + Ammonia + Hydrogen peroxide (R02923, EC 1.4.3.3). Catalysed by D-amino-acid oxidase: B446_30745.
- Indole <=> L-Tryptophan. L-Serine + Indole <=> L-Tryptophan + H2O (R00674, EC 4.2.1.20). Catalysed by tryptophan synthase alpha chain: trpA; tryptophan synthase beta chain: B446_10680; tryptophan synthase beta chain: B446_00435, B446_34855.
- Pyridoxal phosphate <=> Pyridoxamine phosphate. Pyridoxamine phosphate + H2O + Oxygen <=> Pyridoxal phosphate + Ammonia + Hydrogen peroxide (R00277, EC 1.4.3.5). Catalysed by pyridoxamine 5'-phosphate oxidase: B446_16990, B446_17170.
- D-Glucono-1,5-lactone <=> beta-D-Glucose. beta-D-Glucose + NAD+ <=> D-Glucono-1,5-lactone + NADH + H+ (R01520, EC 1.1.1.47). Catalysed by glucose 1-dehydrogenase: B446_21210.
- D-Glucono-1,5-lactone <=> beta-D-Glucose. beta-D-Glucose + NADP+ <=> D-Glucono-1,5-lactone + NADPH + H+ (R01521, EC 1.1.1.47). Catalysed by glucose 1-dehydrogenase: B446_21210.
- D-Gluconic acid <=> 6-Phospho-D-gluconate. ATP + D-Gluconic acid <=> ADP + 6-Phospho-D-gluconate (R01737, EC 2.7.1.12). Catalysed by gluconokinase: B446_08680, B446_21230.
- O-Phospho-L-serine <=> L-Cysteine. O-Phospho-L-serine + Hydrogen sulfide <=> L-Cysteine + Orthophosphate (R07274, EC 2.5.1.47). Catalysed by cysteine synthase: B446_05405.
- O-Phospho-L-serine <=> S-Sulfo-L-cysteine. O-Phospho-L-serine + Thiosulfate <=> S-Sulfo-L-cysteine + Orthophosphate (R12092, EC 2.8.5.1). Catalysed by S-sulfo-L-cysteine synthase (3-phospho-L-serine-dependent): B446_01550, B446_33740.
- Tryptamine <=> Indole-3-acetaldehyde. Tryptamine + H2O + Oxygen <=> Indole-3-acetaldehyde + Ammonia + Hydrogen peroxide (R02173, EC 1.4.3.4). Catalysed by monoamine oxidase: B446_03215.
- 3-[(3aS,4S,7aS)-7a-Methyl-1,5-dioxo-octahydro-1H-inden-4-yl]propanoate <=> 3-[(3aS,4S,7aS)-7a-Methyl-1,5-dioxo-octahydro-1H-inden-4-yl]propanoyl-CoA. ATP + 3-[(3aS,4S,7aS)-7a-Methyl-1,5-dioxo-octahydro-1H-inden-4-yl]propanoate + CoA <=> AMP + Diphosphate + 3-[(3aS,4S,7aS)-7a-Methyl-1,5-dioxo-octahydro-1H-inden-4-yl]propanoyl-CoA (R10769, EC 6.2.1.41). Catalysed by HIP---CoA ligase: B446_16925.
- Thymine <=> Thymidine. Thymidine + Orthophosphate <=> Thymine + 2-Deoxy-D-ribose 1-phosphate (R01570, EC 2.4.2.4). Catalysed by thymidine phosphorylase: deoA (B446_22945).
- Thymidine <=> dTMP. ATP + Thymidine <=> ADP + dTMP (R01567, EC 2.7.1.21). Catalysed by thymidine kinase: B446_27380.
- dTTP <=> dTMP. dTTP + H2O <=> dTMP + Diphosphate (R11323, EC 3.6.1.-). Catalysed by nucleoside triphosphate pyrophosphatase: B446_23095.
- Thymidine <=> dTMP. dTMP + H2O <=> Thymidine + Orthophosphate (R01569, EC 3.1.3.5). Catalysed by 5'-nucleotidase: B446_18040; 5'-nucleotidase: B446_14945.
- 7,8-Diaminononanoate <=> 8-Amino-7-(carboxyamino)nonanoate. 7,8-Diaminononanoate + CO2 <=> 8-Amino-7-(carboxyamino)nonanoate (R12933, EC 6.3.3.3). Catalysed by dethiobiotin synthetase: bioD.
- 3-Hydroxypimeloyl-CoA <=> 3-Oxopimeloyl-CoA. 3-Hydroxypimeloyl-CoA + NAD+ <=> 3-Oxopimeloyl-CoA + NADH + H+ (R05305, EC 1.1.1.35). Catalysed by 3-hydroxyacyl-CoA dehydrogenase / enoyl-CoA hydratase / 3-hydroxybutyryl-CoA epimerase: B446_30710.
- 3-Oxopimeloyl-CoA <=> Glutaryl-CoA. 3-Oxopimeloyl-CoA + CoA <=> Glutaryl-CoA + Acetyl-CoA (R05586, EC 2.3.1.16). Catalysed by acetyl-CoA acyltransferase: B446_10585, B446_12245, B446_06875, B446_12110, B446_28260.
- Biotin <=> Biotinyl-5'-AMP. ATP + Biotin <=> Diphosphate + Biotinyl-5'-AMP (R01074, EC 6.3.4.15). Catalysed by BirA family transcriptional regulator, biotin operon repressor / biotin---[acetyl-CoA-carboxylase] ligase: B446_23115.
- Biotinyl-5'-AMP <=> Holo-[carboxylase]. Biotinyl-5'-AMP + Apo-[carboxylase] <=> AMP + Holo-[carboxylase] (R05145, EC 6.3.4.15). Catalysed by BirA family transcriptional regulator, biotin operon repressor / biotin---[acetyl-CoA-carboxylase] ligase: B446_23115.
- Urea <=> Urea-1-carboxylate. ATP + Urea + HCO3- <=> ADP + Orthophosphate + Urea-1-carboxylate (R00774, EC 6.3.4.6). Catalysed by urea/guanidine carboxylase: B446_01065, B446_34230.
- Urea-1-carboxylate <=> CO2. Urea-1-carboxylate + H2O <=> 2 CO2 + 2 Ammonia (R00005, EC 3.5.1.54). Catalysed by allophanate hydrolase: B446_01060, B446_34235.
- Urea <=> HCO3-. Urea + 2 H2O <=> HCO3- + 2 Ammonia (R13420, EC 3.5.1.5). Catalysed by urease subunit alpha: ureC1 (B446_06450), ureC2 (B446_25930); urease subunit beta: ureB (B446_06455); urease subunit gamma: ureA (B446_06460); urease subunit gamma/beta: B446_25925.
- HCO3- <=> CO2. HCO3- + H+ <=> CO2 + H2O (R10092, EC 4.2.1.1). Catalysed by carbonic anhydrase: B446_10975, B446_20430, B446_28375.
- ADP-glucose <=> alpha-Maltose 1-phosphate. ADP-glucose + D-Glucose 1-phosphate <=> ADP + alpha-Maltose 1-phosphate (R11530, EC 2.4.1.342). Catalysed by alpha-maltose-1-phosphate synthase: B446_31755.
- alpha-Maltose 1-phosphate <=> Amylose. alpha-Maltose 1-phosphate + Amylose(n) <=> Orthophosphate + Amylose(n+2) (R09994, EC 2.4.99.16). Catalysed by starch synthase (maltosyl-transferring): B446_04140, B446_25500.
- Starch <=> Dextrin. Starch <=> Dextrin + Maltose (R02112, EC 3.2.1.1). Catalysed by alpha-amylase: B446_11680; maltose alpha-D-glucosyltransferase / alpha-amylase: B446_04145, B446_25495.
- Maltodextrin <=> Maltose. Maltodextrin + H2O <=> Maltose (R11262, EC 3.2.1.1). Catalysed by alpha-amylase: B446_11680; maltose alpha-D-glucosyltransferase / alpha-amylase: B446_04145, B446_25495.
- Maltose <=> D-Glucose. Maltose + H2O <=> 2 D-Glucose (R00028, EC 3.2.1.20). Catalysed by alpha-glucosidase: B446_07180, B446_10085, B446_11685, B446_19670, B446_30520.
- Maltose <=> alpha,alpha-Trehalose (R01557, EC 5.4.99.16). Catalysed by maltose alpha-D-glucosyltransferase / alpha-amylase: B446_04145, B446_25495.
- Maltose <=> D-Glucose. Amylose + n D-Glucose <=> n Maltose (R05196, EC 2.4.1.25). Catalysed by 4-alpha-glucanotransferase: B446_14080.
- Maltose <=> alpha-Maltose 1-phosphate. ATP + Maltose <=> ADP + alpha-Maltose 1-phosphate (R09945, EC 2.7.1.175). Catalysed by maltokinase: B446_04150, B446_25490.
- 6-Pyruvoyltetrahydropterin <=> 6-Lactoyl-5,6,7,8-tetrahydropterin. 6-Lactoyl-5,6,7,8-tetrahydropterin + NADP+ <=> 6-Pyruvoyltetrahydropterin + NADPH + H+ (R04285, EC 1.1.1.184). Catalysed by carbonyl reductase 1: B446_03320.
- 7,8-Dihydrobiopterin <=> Sepiapterin. 7,8-Dihydrobiopterin + NADP+ <=> Sepiapterin + NADPH + H+ (R02975, EC 1.1.1.184). Catalysed by carbonyl reductase 1: B446_03320.
- 4a-Hydroxytetrahydrobiopterin <=> Dihydrobiopterin. 4a-Hydroxytetrahydrobiopterin <=> Dihydrobiopterin + H2O (R04734, EC 4.2.1.96). Catalysed by 4a-hydroxytetrahydrobiopterin dehydratase: phhB (B446_30085).
- Naringenin 7-O-beta-D-glucoside <=> Naringin. Naringin + H2O <=> Naringenin 7-O-beta-D-glucoside + beta-L-Rhamnose (R13064, EC 3.2.1.40). Catalysed by alpha-L-rhamnosidase: B446_02870.
- Naringenin <=> Naringenin 7-O-beta-D-glucoside. Naringenin 7-O-beta-D-glucoside + H2O <=> Naringenin + beta-D-Glucose (R13081, EC 3.2.1.21). Catalysed by beta-glucosidase: B446_12495, B446_25960; beta-glucosidase: B446_13055, B446_14765, B446_30230.
- Tyramine <=> 4-Hydroxyphenylacetaldehyde. Tyramine + H2O + Oxygen <=> 4-Hydroxyphenylacetaldehyde + Ammonia + Hydrogen peroxide (R02382, EC 1.4.3.21, 1.4.3.4). Catalysed by monoamine oxidase: B446_03215; primary-amine oxidase: B446_28565.
- L-2,4-Diaminobutanoate <=> 1,3-Diaminopropane. L-2,4-Diaminobutanoate <=> 1,3-Diaminopropane + CO2 (R07650, EC 4.1.1.86). Catalysed by L-2,4-diaminobutyrate decarboxylase: B446_10520.
- 1,3-Diaminopropane <=> 3-Aminopropanal. 1,3-Diaminopropane + Oxygen + H2O <=> 3-Aminopropanal + Ammonia + Hydrogen peroxide (R03139, EC 1.4.3.21). Catalysed by primary-amine oxidase: B446_28565.
- Ectoine <=> 5-Hydroxyectoine. Ectoine + 2-Oxoglutarate + Oxygen <=> 5-Hydroxyectoine + Succinate + CO2 (R08050, EC 1.14.11.55). Catalysed by ectoine hydroxylase: B446_09715.
- (S)-4-Hydroxymandelonitrile <=> Dhurrin. Dhurrin + H2O <=> (S)-4-Hydroxymandelonitrile + beta-D-Glucose (R10035, EC 3.2.1.21). Catalysed by beta-glucosidase: B446_12495, B446_25960; beta-glucosidase: B446_13055, B446_14765, B446_30230.
- N-Acylsphingosine <=> Glucosylceramide. Glucosylceramide + H2O <=> D-Glucose + N-Acylsphingosine (R01498, EC 3.2.1.45). Catalysed by glucosylceramidase: B446_25955.
- Galactosylceramide <=> GM4. Galactosylceramide + N-Acetylneuraminate <=> GM4 + H2O (R04018, EC 3.2.1.18). Catalysed by sialidase-1: B446_11895, B446_13015, B446_30150.
- Reduced FMN <=> FMN. Reduced FMN + NADP+ <=> FMN + NADPH + H+ (R05706, EC 1.5.1.38). Catalysed by FMN reductase: B446_13455, B446_21160, B446_31610, B446_31710.
- Reduced FMN <=> Prenylated FMNH2. Dimethylallyl phosphate + Reduced FMN <=> Prenylated FMNH2 + Orthophosphate (R11225, EC 2.5.1.129). Catalysed by flavin prenyltransferase: B446_21360.
- Formaldehyde <=> Formate. Formaldehyde + NAD+ + H2O <=> Formate + NADH + H+ (R00604, EC 1.2.1.46). Catalysed by glutathione-independent formaldehyde dehydrogenase: B446_01410, B446_06865, B446_31545, B446_33880.
- S-(Hydroxymethyl)glutathione <=> S-Formylglutathione. S-(Hydroxymethyl)glutathione + NAD+ <=> S-Formylglutathione + NADH + H+ (R06983, EC 1.1.1.284). Catalysed by S-(hydroxymethyl)glutathione dehydrogenase / alcohol dehydrogenase: B446_08855, B446_12070.
- D-Galacturonate <=> D-Galactaro-1,5-lactone. D-Galacturonate + NAD+ <=> D-Galactaro-1,5-lactone + NADH + H+ (R10841, EC 1.1.1.203). Catalysed by uronate dehydrogenase: B446_09815.
- Dopamine <=> 3,4-Dihydroxyphenylacetaldehyde. Dopamine + H2O + Oxygen <=> 3,4-Dihydroxyphenylacetaldehyde + Ammonia + Hydrogen peroxide (R04300, EC 1.4.3.21, 1.4.3.4). Catalysed by monoamine oxidase: B446_03215; primary-amine oxidase: B446_28565.
- 3-Methoxytyramine <=> 3-Methoxy-4-hydroxyphenylacetaldehyde. 3-Methoxytyramine + H2O + Oxygen <=> 3-Methoxy-4-hydroxyphenylacetaldehyde + Hydrogen peroxide + Ammonia (R04890, EC 1.4.3.4). Catalysed by monoamine oxidase: B446_03215.
- 5-Oxoproline <=> L-Glutamate. ATP + 5-Oxoproline + 2 H2O <=> ADP + Orthophosphate + L-Glutamate (R00251, EC 3.5.2.9). Catalysed by 5-oxoprolinase (ATP-hydrolysing): B446_07220; 5-oxoprolinase (ATP-hydrolysing) subunit A: B446_07275.
- Propanoate <=> Propanoyl-CoA. ATP + Propanoate + CoA <=> ADP + Orthophosphate + Propanoyl-CoA (R00920, EC 6.2.1.13). Catalysed by acetate---CoA ligase (ADP-forming): B446_03170, B446_17010.
- Propanoate <=> Propanoyl-CoA. ATP + Propanoate + CoA <=> AMP + Diphosphate + Propanoyl-CoA (R00925, EC 6.2.1.1). Catalysed by acetyl-CoA synthetase: B446_20425, B446_29110.
- Propanoate <=> Propanoyl phosphate. ATP + Propanoate <=> ADP + Propanoyl phosphate (R01353, EC 2.7.2.1). Catalysed by acetate kinase: B446_25420.
- D-Tagatose 6-phosphate <=> D-Tagatose 1,6-bisphosphate. D-Tagatose 6-phosphate + ATP <=> D-Tagatose 1,6-bisphosphate + ADP (R03236, EC 2.7.1.11). Catalysed by ATP-dependent phosphofructokinase / diphosphate-dependent phosphofructokinase: B446_06350, B446_11115, B446_25430.
- myo-Inositol 4-phosphate <=> myo-Inositol. myo-Inositol 4-phosphate + H2O <=> myo-Inositol + Orthophosphate (R01186, EC 3.1.3.25). Catalysed by myo-inositol-1(or 4)-monophosphatase: B446_05055, B446_27420.
- Glycerone <=> Glycerone phosphate. Phosphoenolpyruvate + Glycerone <=> Pyruvate + Glycerone phosphate (R01012, EC 2.7.1.121). Catalysed by phosphoenolpyruvate---glycerone phosphotransferase subunit DhaK: B446_04915; phosphoenolpyruvate---glycerone phosphotransferase subunit DhaL: B446_04920; phosphoenolpyruvate---glycerone phosphotransferase subunit DhaM: B446_04925.
- Agmatine <=> N-Carbamoylputrescine. Agmatine + H2O <=> N-Carbamoylputrescine + Ammonia (R01416, EC 3.5.3.12). Catalysed by agmatine deiminase: B446_25935.
- 4-Aminobutyraldehyde <=> 4-Aminobutanoate. 4-Aminobutyraldehyde + NADP+ + H2O <=> 4-Aminobutanoate + NADPH + H+ (R01986, EC 1.2.1.3). Catalysed by aldehyde dehydrogenase (NAD+): B446_08860, B446_12175, B446_20630, B446_23045.
- 4-Aminobutyraldehyde <=> 4-Aminobutanoate. 4-Aminobutyraldehyde + NAD+ + H2O <=> 4-Aminobutanoate + NADH + H+ (R02549, EC 1.2.1.3). Catalysed by aldehyde dehydrogenase (NAD+): B446_08860, B446_12175, B446_20630, B446_23045.
- N-Methylputrescine <=> 1-Methylpyrrolinium. N-Methylputrescine + Oxygen + H+ <=> 1-Methylpyrrolinium + Hydrogen peroxide + Ammonia (R04027, EC 1.4.3.21). Catalysed by primary-amine oxidase: B446_28565.
- Putrescine <=> 4-Aminobutyraldehyde. Putrescine + 2-Oxoglutarate <=> 4-Aminobutyraldehyde + L-Glutamate (R01155, EC 2.6.1.82). Catalysed by putrescine aminotransferase: B446_27950.
- L-Noradrenaline <=> 3,4-Dihydroxymandelaldehyde. L-Noradrenaline + H2O + Oxygen <=> 3,4-Dihydroxymandelaldehyde + Ammonia + Hydrogen peroxide (R02532, EC 1.4.3.4). Catalysed by monoamine oxidase: B446_03215.
- 3,4-Dihydroxymandelaldehyde <=> L-Adrenaline. L-Adrenaline + H2O + Oxygen <=> 3,4-Dihydroxymandelaldehyde + Methylamine + Hydrogen peroxide (R02919, EC 1.4.3.4). Catalysed by monoamine oxidase: B446_03215.
- L-Metanephrine <=> 3-Methoxy-4-hydroxyphenylglycolaldehyde. L-Metanephrine + H2O + Oxygen <=> 3-Methoxy-4-hydroxyphenylglycolaldehyde + Hydrogen peroxide + Methylamine (R04894, EC 1.4.3.4). Catalysed by monoamine oxidase: B446_03215.
- 3,4-Dihydroxymandelaldehyde <=> 3,4-Dihydroxyphenylethyleneglycol. 3,4-Dihydroxyphenylethyleneglycol + NAD+ <=> 3,4-Dihydroxymandelaldehyde + NADH + H+ (R04880, EC 1.1.1.1). Catalysed by S-(hydroxymethyl)glutathione dehydrogenase / alcohol dehydrogenase: B446_08855, B446_12070; alcohol dehydrogenase, propanol-preferring: B446_14475.
- L-Normetanephrine <=> 3-Methoxy-4-hydroxyphenylglycolaldehyde. L-Normetanephrine + H2O + Oxygen <=> 3-Methoxy-4-hydroxyphenylglycolaldehyde + Ammonia + Hydrogen peroxide (R04893, EC 1.4.3.4). Catalysed by monoamine oxidase: B446_03215.
- Creatinine <=> N-Methylhydantoin. Creatinine + H2O <=> N-Methylhydantoin + Ammonia (R02922, EC 3.5.4.21). Catalysed by cytosine/creatinine deaminase: B446_21900; cytosine/creatinine deaminase: B446_21330.
- L-Glutamate 5-semialdehyde <=> L-Glutamate. L-Glutamate 5-semialdehyde + NAD+ + H2O <=> L-Glutamate + NADH + H+ (R00245, EC 1.2.1.88). Catalysed by 1-pyrroline-5-carboxylate dehydrogenase: B446_25895.
- Arabinan <=> L-Arabinose. Arabinan + H2O <=> Arabinan + L-Arabinose (R01762, EC 3.2.1.55). Catalysed by non-reducing end alpha-L-arabinofuranosidase: B446_03285, B446_12085.
- Lactose <=> alpha-D-Glucose + D-Galactose. Lactose + H2O <=> alpha-D-Glucose + D-Galactose (R01678, EC 3.2.1.23). Catalysed by beta-galactosidase: B446_28855.
- Raffinose <=> Sucrose. Raffinose + H2O <=> D-Galactose + Sucrose (R01103, EC 3.2.1.22). Catalysed by alpha-galactosidase: B446_30895.
- Melibiose <=> D-Glucose. Melibiose + H2O <=> D-Galactose + D-Glucose (R01101, EC 3.2.1.22). Catalysed by alpha-galactosidase: B446_30895.
- D-Gal alpha 1->6D-Gal alpha 1->6D-Glucose <=> D-Galactose. D-Gal alpha 1->6D-Gal alpha 1->6D-Glucose + H2O <=> D-Galactose + Melibiose (R05549, EC 3.2.1.22). Catalysed by alpha-galactosidase: B446_30895.
- Raffinose <=> Stachyose. Stachyose + H2O <=> Raffinose + D-Galactose (R03634, EC 3.2.1.22). Catalysed by alpha-galactosidase: B446_30895.
- sn-Glycerol 3-phosphate <=> Glycerol. sn-Glycerol 3-phosphate + H2O <=> Glycerol + Orthophosphate (R00841, EC 3.1.3.21). Catalysed by glycerol-1-phosphatase: B446_09260.
- sn-Glycerol 3-phosphate <=> Glycerone phosphate. sn-Glycerol 3-phosphate + NAD+ <=> Glycerone phosphate + NADH + H+ (R00842, EC 1.1.1.94). Catalysed by glycerol-3-phosphate dehydrogenase (NAD(P)+): gpsA (B446_26105).
- sn-Glycerol 3-phosphate <=> Glycerone phosphate. sn-Glycerol 3-phosphate + NADP+ <=> Glycerone phosphate + NADPH + H+ (R00844, EC 1.1.1.94). Catalysed by glycerol-3-phosphate dehydrogenase (NAD(P)+): gpsA.
- sn-Glycerol 3-phosphate <=> Glycerol. ATP + Glycerol <=> ADP + sn-Glycerol 3-phosphate (R00847, EC 2.7.1.30). Catalysed by glycerol kinase: B446_07210, glpK1 (B446_08570), glpK2 (B446_31385).
- sn-Glycerol 3-phosphate <=> Glycerone phosphate. sn-Glycerol 3-phosphate + FAD <=> Glycerone phosphate + FADH2 (R00848, EC 1.1.5.3). Catalysed by glycerol-3-phosphate dehydrogenase: B446_03410, B446_08575, B446_22400.
- Acylglycerone phosphate <=> O-Alkylglycerone phosphate. Acylglycerone phosphate + Long-chain alcohol <=> O-Alkylglycerone phosphate + Long-chain acid anion (R04311, EC 2.5.1.26). Catalysed by alkyldihydroxyacetonephosphate synthase: B446_03400.
- 1,2-Diacyl-sn-glycerol <=> Phosphatidate. ATP + 1,2-Diacyl-sn-glycerol <=> ADP + Phosphatidate (R02240, EC 2.7.1.107). Catalysed by diacylglycerol kinase (ATP): B446_28015.
- N-Acetyl-D-glucosamine 6-phosphate <=> D-Glucosamine 6-phosphate. N-Acetyl-D-glucosamine 6-phosphate + H2O <=> D-Glucosamine 6-phosphate + Acetate (R02059, EC 3.5.1.25). Catalysed by N-acetylglucosamine-6-phosphate deacetylase: B446_17530.
- N-Acetyl-D-glucosamine 6-phosphate <=> N-Acetylmuramic acid 6-phosphate. (R)-Lactate + N-Acetyl-D-glucosamine 6-phosphate <=> N-Acetylmuramic acid 6-phosphate + H2O (R08555, EC 4.2.1.126). Catalysed by N-acetylmuramic acid 6-phosphate etherase: murQ (B446_17435).
- cis-4-Hydroxy-D-proline <=> 1-Pyrroline-4-hydroxy-2-carboxylate. cis-4-Hydroxy-D-proline + Oxygen <=> 1-Pyrroline-4-hydroxy-2-carboxylate + Hydrogen peroxide (R04221, EC 1.4.3.3). Catalysed by D-amino-acid oxidase: B446_30745.
- 1-Aminocyclopropane-1-carboxylate <=> 2-Oxobutanoate. 1-Aminocyclopropane-1-carboxylate + H2O <=> 2-Oxobutanoate + Ammonia (R00997, EC 3.5.99.7). Catalysed by 1-aminocyclopropane-1-carboxylate deaminase: B446_24695.
- Lactosylceramide <=> Globotriaosylceramide. H2O + Globotriaosylceramide <=> D-Galactose + Lactosylceramide (R05961, EC 3.2.1.22). Catalysed by alpha-galactosidase: B446_30895.
- Globotriaosylceramide <=> Globoside. H2O + Globoside <=> N-Acetyl-D-galactosamine + Globotriaosylceramide (R05963, EC 3.2.1.52). Catalysed by hexosaminidase: B446_14695, B446_15365, B446_22800.
- GM3 <=> GM2. GM2 + H2O <=> GM3 + N-Acetyl-D-galactosamine (R06004, EC 3.2.1.52). Catalysed by hexosaminidase: B446_14695, B446_15365, B446_22800.
- CDP-diacylglycerol <=> Phosphatidylglycerophosphate. CDP-diacylglycerol + sn-Glycerol 3-phosphate <=> CMP + Phosphatidylglycerophosphate (R01801, EC 2.7.8.5). Catalysed by CDP-diacylglycerol---glycerol-3-phosphate 3-phosphatidyltransferase: B446_26910.
- CDP-diacylglycerol + Phosphatidylglycerol <=> Cardiolipin. Phosphatidylglycerol + CDP-diacylglycerol <=> Cardiolipin + CMP (R02030, EC 2.7.8.41). Catalysed by cardiolipin synthase (CMP-forming): B446_07155.
- D-Glucose 6-phosphate <=> D-Glucose. ATP + D-Glucose <=> ADP + D-Glucose 6-phosphate (R00299, EC 2.7.1.2). Catalysed by glucokinase: B446_05540, B446_11150, B446_17525, B446_29355.
- D-Glucose 6-phosphate <=> D-Fructose 6-phosphate (R00771, EC 5.3.1.9). Catalysed by glucose-6-phosphate isomerase: pgi1, pgi2.
- D-Glucose 6-phosphate <=> 1D-myo-Inositol 3-phosphate (R07324, EC 5.5.1.4). Catalysed by myo-inositol-1-phosphate synthase: B446_19070, B446_23815.
- D-Ornithine <=> 5-Amino-2-oxopentanoic acid. D-Ornithine + H2O + Oxygen <=> 5-Amino-2-oxopentanoic acid + Ammonia + Hydrogen peroxide (R02457, EC 1.4.3.3). Catalysed by D-amino-acid oxidase: B446_30745.
- D-Ornithine <=> D-Arginine. D-Arginine + H2O <=> D-Ornithine + Urea (R02458, EC 3.5.3.10). Catalysed by guanidinobutyrase / D-arginase: B446_14605.
- Lactosylceramide <=> Glucosylceramide. Lactosylceramide + H2O <=> Glucosylceramide + D-Galactose (R03355, EC 3.2.1.23). Catalysed by beta-galactosidase: B446_28855.
- Lactosylceramide sulfate <=> Gangliotriaosylceramide-II3 sulfate. Gangliotriaosylceramide-II3 sulfate + H2O <=> Lactosylceramide sulfate + N-Acetyl-D-galactosamine (R12963, EC 3.2.1.52). Catalysed by hexosaminidase: B446_14695, B446_15365, B446_22800.
- Glutathione <=> Cys-Gly. Glutathione + H2O <=> Cys-Gly + L-Glutamate (R00494, EC 3.4.19.13). Catalysed by gamma-glutamyltranspeptidase / glutathione hydrolase: B446_29435, B446_29525.
- Cys-Gly <=> Glycine + L-Cysteine. Cys-Gly + H2O <=> L-Cysteine + Glycine (R00899, EC 3.4.11.1, 3.4.11.2). Catalysed by leucyl aminopeptidase: B446_11420; aminopeptidase N: B446_01890, B446_10530, B446_13995, B446_14055, B446_33400.
- Glutathione <=> (5-L-Glutamyl)-L-amino acid. Glutathione + L-Amino acid <=> Cys-Gly + (5-L-Glutamyl)-L-amino acid (R01262, EC 2.3.2.2). Catalysed by gamma-glutamyltranspeptidase / glutathione hydrolase: B446_29435, B446_29525.
- R-S-Glutathione <=> R-S-Cysteinylglycine. R-S-Glutathione + H2O <=> R-S-Cysteinylglycine + L-Glutamate (R03916, EC 2.3.2.2). Catalysed by gamma-glutamyltranspeptidase / glutathione hydrolase: B446_29435, B446_29525.
- R-S-Cysteinylglycine <=> S-Substituted L-cysteine. R-S-Cysteinylglycine + H2O <=> S-Substituted L-cysteine + Glycine (R04951, EC 3.4.11.1, 3.4.11.2). Catalysed by leucyl aminopeptidase: B446_11420; aminopeptidase N: B446_01890, B446_10530, B446_13995, B446_14055, B446_33400.
- Glutathione disulfide <=> Glutathione. Hydrogen peroxide + 2 Glutathione <=> Glutathione disulfide + 2 H2O (R00274, EC 1.11.1.9). Catalysed by glutathione peroxidase: B446_16790.
- L-Fuculose 1-phosphate <=> Glycerone phosphate. L-Fuculose 1-phosphate <=> Glycerone phosphate + (S)-Lactaldehyde (R02262, EC 4.1.2.17). Catalysed by L-fuculose-phosphate aldolase: B446_09580.
- Nitroalkane <=> Nitrite. Ethylnitronate + Oxygen + Reduced FMN <=> Acetaldehyde + Nitrite + FMN + H2O (R00025, EC 1.13.12.16). Catalysed by nitronate monooxygenase: B446_13195.
- 4-Hydroxy-2-oxoglutarate <=> Glyoxylate. 4-Hydroxy-2-oxoglutarate <=> Pyruvate + Glyoxylate (R00470, EC 4.1.3.42). Catalysed by 2-dehydro-3-deoxyphosphogluconate aldolase / (4S)-4-hydroxy-2-oxoglutarate aldolase: B446_12035.
- L-Asparagine <=> L-Aspartate. L-Asparagine + H2O <=> L-Aspartate + Ammonia (R00485, EC 3.5.1.1). Catalysed by L-asparaginase: B446_27590.
- L-Asparagine <=> L-Aspartate. ATP + L-Aspartate + L-Glutamine + H2O <=> AMP + Diphosphate + L-Asparagine + L-Glutamate (R00578, EC 6.3.5.4). Catalysed by asparagine synthase (glutamine-hydrolysing): B446_00870, B446_04630, B446_34420.
- ITP <=> IMP. ITP + H2O <=> IMP + Diphosphate (R00720, EC 3.6.1.66). Catalysed by XTP/dITP diphosphohydrolase: B446_15105.
- ITP <=> IDP. ATP + IDP <=> ADP + ITP (R00722, EC 2.7.4.6). Catalysed by nucleoside-diphosphate kinase: ndk.
- Ethanol <=> Acetaldehyde. Ethanol + NADP+ <=> Acetaldehyde + NADPH + H+ (R00746, EC 1.1.1.2). Catalysed by alcohol dehydrogenase (NADP+): B446_23180.
- Ethanol <=> Acetaldehyde. Ethanol + NAD+ <=> Acetaldehyde + NADH + H+ (R00754, EC 1.1.1.1). Catalysed by S-(hydroxymethyl)glutathione dehydrogenase / alcohol dehydrogenase: B446_08855, B446_12070; alcohol dehydrogenase, propanol-preferring: B446_14475.
- D-Sorbitol <=> D-Fructose. D-Sorbitol + NAD+ <=> D-Fructose + NADH + H+ (R00875, EC 1.1.1.14). Catalysed by L-iditol 2-dehydrogenase: B446_12545.
- Dolichyl phosphate D-mannose <=> GDP-mannose + Dolichyl phosphate. GDP-mannose + Dolichyl phosphate <=> GDP + Dolichyl phosphate D-mannose (R01009, EC 2.4.1.83). Catalysed by dolichol-phosphate mannosyltransferase: B446_07355, B446_23295.
- D-Ribose <=> D-Ribose 5-phosphate. ATP + D-Ribose <=> ADP + D-Ribose 5-phosphate (R01051, EC 2.7.1.15). Catalysed by ribokinase: B446_10650, B446_14530.
- 5-Methylcytosine <=> Thymine. 5-Methylcytosine + H2O <=> Thymine + Ammonia (R01411, EC 3.5.4.1). Catalysed by cytosine/creatinine deaminase: B446_21900; cytosine/creatinine deaminase: B446_21330.
- D-Xylose <=> D-Xylulose (R01432, EC 5.3.1.5). Catalysed by xylose isomerase: B446_05960.
- D-Xylose <=> Xylitol. Xylitol + Oxygen <=> D-Xylose + Hydrogen peroxide (R07152, EC 1.1.3.41). Catalysed by alditol oxidase: B446_28865.
- Cob(I)alamin <=> Cobamide coenzyme. ATP + Cob(I)alamin <=> Triphosphate + Cobamide coenzyme (R01492, EC 2.5.1.17). Catalysed by cob(I)alamin adenosyltransferase: B446_25235; cob(I)alamin adenosyltransferase: B446_09620.
- Deoxycytidine <=> dCMP. dCMP + H2O <=> Deoxycytidine + Orthophosphate (R01664, EC 3.1.3.5). Catalysed by 5'-nucleotidase: B446_18040; 5'-nucleotidase: B446_14945.
- Pyridoxal <=> Pyridoxine. Pyridoxine + NADP+ <=> Pyridoxal + NADPH + H+ (R01708, EC 1.1.1.65). Catalysed by pyridoxine 4-dehydrogenase: B446_04030, B446_04530.
- Pyridoxal <=> Pyridoxamine. Pyridoxamine + H2O + Oxygen <=> Pyridoxal + Ammonia + Hydrogen peroxide (R01710, EC 1.4.3.5). Catalysed by pyridoxamine 5'-phosphate oxidase: B446_16990, B446_17170.
- Pyridoxal <=> Pyridoxine. Pyridoxine + Oxygen <=> Pyridoxal + Hydrogen peroxide (R01711, EC 1.4.3.5). Catalysed by pyridoxamine 5'-phosphate oxidase: B446_16990, B446_17170.
- (R)-S-Lactoylglutathione <=> (R)-Lactate. (R)-S-Lactoylglutathione + H2O <=> Glutathione + (R)-Lactate (R01736, EC 3.1.2.6). Catalysed by hydroxyacylglutathione hydrolase: B446_07785.
